m1GEM (ssbio/Alveolar-Macrophage): Formation and hydrolysis of cholesterol esters
Organism: Homo sapiens
132 reactions and 4 genes.

reaction | equation | compartment | EC | gene rule | PMID
MAR03540: Steryl-ester acylhydrolase | cholesterol-ester-myrist + H2O => cholesterol + H+ + myristic acid | lysosome | 3.1.1.13 | LIPA or CEL | -
MAR03545: Steryl-ester acylhydrolase | cholesterol-ester-palm + H2O => cholesterol + H+ + palmitate | lysosome | 3.1.1.13 | LIPA or CEL | 11230747, 8112342
MAR03547: Steryl-ester acylhydrolase | cholesterol-ester-palmn + H2O => cholesterol + H+ + palmitolate | lysosome | 3.1.1.13 | LIPA or CEL | -
MAR03551: Steryl-ester acylhydrolase | cholesterol-ester-stea + H2O => cholesterol + H+ + stearate | lysosome | 3.1.1.13 | LIPA or CEL | 11230747, 8112342
MAR03552: Steryl-ester acylhydrolase | cholesterol-ester-ol + H2O => cholesterol + H+ + oleate | lysosome | 3.1.1.13 | LIPA or CEL | 11230747, 8112342
MAR03554: Steryl-ester acylhydrolase | cholesterol-ester-cis-vac + H2O => cholesterol + cis-vaccenic acid + H+ | lysosome | 3.1.1.13 | LIPA or CEL | -
MAR03574: Steryl-ester acylhydrolase | cholesterol-ester-linolen + H2O => cholesterol + H+ + linolenate | lysosome | 3.1.1.13 | LIPA or CEL | -
MAR03575: Steryl-ester acylhydrolase | cholesterol-ester-6,9,12,15-octa + H2O => cholesterol + H+ + stearidonic acid | lysosome | 3.1.1.13 | LIPA or CEL | -
MAR03576: Steryl-ester acylhydrolase | cholesterol-ester-8,11,14,17-eico + H2O => cholesterol + H+ + omega-3-arachidonic acid | lysosome | 3.1.1.13 | LIPA or CEL | -
MAR03577: Steryl-ester acylhydrolase | cholesterol-ester-5,8,11,14,17-eico + H2O => cholesterol + EPA + H+ | lysosome | 3.1.1.13 | LIPA or CEL | -
MAR03578: Steryl-ester acylhydrolase | cholesterol-ester-7,10,13,16,19-docosa + H2O => cholesterol + DPA + H+ | lysosome | 3.1.1.13 | LIPA or CEL | -
MAR03581: Steryl-ester acylhydrolase | cholesterol-ester-4,7,10,13,16,19-doco + H2O => cholesterol + DHA + H+ | lysosome | 3.1.1.13 | LIPA or CEL | -
MAR03586: Steryl-ester acylhydrolase | cholesterol-ester-lin + H2O => cholesterol + H+ + linoleate | lysosome | 3.1.1.13 | LIPA or CEL | 11230747, 8112342
MAR03587: Steryl-ester acylhydrolase | cholesterol-ester-gamma-lin + H2O => cholesterol + gamma-linolenate + H+ | lysosome | 3.1.1.13 | LIPA or CEL | -
MAR03588: Steryl-ester acylhydrolase | cholesterol-ester-dihomo-gamma + H2O => cholesterol + dihomo-gamma-linolenate + H+ | lysosome | 3.1.1.13 | LIPA or CEL | -
MAR03589: Steryl-ester acylhydrolase | cholesterol-ester-arach + H2O => arachidonate + cholesterol + H+ | lysosome | 3.1.1.13 | LIPA or CEL | 11230747, 8112342
MAR03590: Steryl-ester acylhydrolase | cholesterol-ester-7,10,13,16-docosa + H2O => adrenic acid + cholesterol + H+ | lysosome | 3.1.1.13 | LIPA or CEL | -
MAR03593: Steryl-ester acylhydrolase | cholesterol-ester-4,7,10,13,16-docosa + H2O => (4Z,7Z,10Z,13Z,16Z)-DPA + cholesterol + H+ | lysosome | 3.1.1.13 | LIPA or CEL | -
MAR03625: Acyl-CoA:cholesterol O-acyltransferase | cholesterol + lauroyl-CoA => cholesterol-ester-laur + CoA | endoplasmic reticulum | 2.3.1.26 | SOAT1 or SOAT2 | -
MAR03684: Steryl-ester acylhydrolase | cholesterol-ester-laur + H2O => cholesterol + H+ + lauric acid | endoplasmic reticulum | 3.1.1.13 | LIPA or CEL | -
MAR03626: Acyl-CoA:cholesterol O-acyltransferase | cholesterol + tridecanoyl-CoA => cholesterol-ester-tridec + CoA | endoplasmic reticulum | 2.3.1.26 | SOAT1 or SOAT2 | -
MAR03685: Steryl-ester acylhydrolase | cholesterol-ester-tridec + H2O => cholesterol + H+ + tridecylic acid | endoplasmic reticulum | 3.1.1.13 | LIPA or CEL | -
MAR03627: Acyl-CoA:cholesterol O-acyltransferase | cholesterol + myristoyl-CoA => cholesterol-ester-myrist + CoA | endoplasmic reticulum | 2.3.1.26 | SOAT1 or SOAT2 | -
MAR03686: Steryl-ester acylhydrolase | cholesterol-ester-myrist + H2O => cholesterol + H+ + myristic acid | endoplasmic reticulum | 3.1.1.13 | LIPA or CEL | -
MAR03628: Acyl-CoA:cholesterol O-acyltransferase | (9E)-tetradecenoyl-CoA + cholesterol => cholesterol-ester-9-tetrade + CoA | endoplasmic reticulum | 2.3.1.26 | SOAT1 or SOAT2 | -
MAR03687: Steryl-ester acylhydrolase | cholesterol-ester-9-tetrade + H2O => (9E)-tetradecenoic acid + cholesterol + H+ | endoplasmic reticulum | 3.1.1.13 | LIPA or CEL | -
MAR03629: Acyl-CoA:cholesterol O-acyltransferase | (7Z)-tetradecenoyl-CoA + cholesterol => cholesterol-ester-7-tetrade + CoA | endoplasmic reticulum | 2.3.1.26 | SOAT1 or SOAT2 | -
MAR03688: Steryl-ester acylhydrolase | cholesterol-ester-7-tetrade + H2O => (7Z)-tetradecenoic acid + cholesterol + H+ | endoplasmic reticulum | 3.1.1.13 | LIPA or CEL | -
MAR03630: Acyl-CoA:cholesterol O-acyltransferase | 5-tetradecenoyl-CoA + cholesterol => cholesterol-ester-5-tetra + CoA | endoplasmic reticulum | 2.3.1.26 | SOAT1 or SOAT2 | -
MAR03689: Steryl-ester acylhydrolase | cholesterol-ester-5-tetra + H2O => cholesterol + H+ + physeteric acid | endoplasmic reticulum | 3.1.1.13 | LIPA or CEL | -
MAR03631: Acyl-CoA:cholesterol O-acyltransferase | cholesterol + pentadecanoyl-CoA => cholesterol-ester-penta + CoA | endoplasmic reticulum | 2.3.1.26 | SOAT1 or SOAT2 | -
MAR03690: Steryl-ester acylhydrolase | cholesterol-ester-penta + H2O => cholesterol + H+ + pentadecylic acid | endoplasmic reticulum | 3.1.1.13 | LIPA or CEL | -
MAR03632: Acyl-CoA:cholesterol O-acyltransferase | cholesterol + palmitoyl-CoA => cholesterol-ester-palm + CoA | endoplasmic reticulum | 2.3.1.26 | SOAT1 or SOAT2 | 2760547, 7822296, 9242919
MAR03691: Steryl-ester acylhydrolase | cholesterol-ester-palm + H2O => cholesterol + H+ + palmitate | endoplasmic reticulum | 3.1.1.13 | LIPA or CEL | 11230747, 8112342
MAR03633: Acyl-CoA:cholesterol O-acyltransferase | 7-hexadecenoyl-CoA + cholesterol => cholesterol-ester-7-hexa + CoA | endoplasmic reticulum | 2.3.1.26 | SOAT1 or SOAT2 | -
MAR03692: Steryl-ester acylhydrolase | cholesterol-ester-7-hexa + H2O => 7-palmitoleic acid + cholesterol + H+ | endoplasmic reticulum | 3.1.1.13 | LIPA or CEL | -
MAR03634: Acyl-CoA:cholesterol O-acyltransferase | cholesterol + palmitoleoyl-CoA => cholesterol-ester-palmn + CoA | endoplasmic reticulum | 2.3.1.26 | SOAT1 or SOAT2 | 2760547, 7822296, 9242919
MAR03693: Steryl-ester acylhydrolase | cholesterol-ester-palmn + H2O => cholesterol + H+ + palmitolate | endoplasmic reticulum | 3.1.1.13 | LIPA or CEL | 11230747, 8112342
MAR03635: Acyl-CoA:cholesterol O-acyltransferase | cholesterol + heptadecanoyl-CoA => cholesterol-ester-hepta + CoA | endoplasmic reticulum | 2.3.1.26 | SOAT1 or SOAT2 | -
MAR03694: Steryl-ester acylhydrolase | cholesterol-ester-hepta + H2O => cholesterol + H+ + margaric acid | endoplasmic reticulum | 3.1.1.13 | LIPA or CEL | -
MAR03636: Acyl-CoA:cholesterol O-acyltransferase | (10Z)-heptadecenoyl-CoA + cholesterol => cholesterol-ester-10-hepta + CoA | endoplasmic reticulum | 2.3.1.26 | SOAT1 or SOAT2 | -
MAR03695: Steryl-ester acylhydrolase | cholesterol-ester-10-hepta + H2O => (10Z)-heptadecenoic acid + cholesterol + H+ | endoplasmic reticulum | 3.1.1.13 | LIPA or CEL | -
MAR03637: Acyl-CoA:cholesterol O-acyltransferase | 9-heptadecenoyl-CoA + cholesterol => cholesterol-ester-9-heptade + CoA | endoplasmic reticulum | 2.3.1.26 | SOAT1 or SOAT2 | -
MAR03696: Steryl-ester acylhydrolase | cholesterol-ester-9-heptade + H2O => 9-heptadecylenic acid + cholesterol + H+ | endoplasmic reticulum | 3.1.1.13 | LIPA or CEL | -
MAR03638: Acyl-CoA:cholesterol O-acyltransferase | cholesterol + stearoyl-CoA => cholesterol-ester-stea + CoA | endoplasmic reticulum | 2.3.1.26 | SOAT1 or SOAT2 | 2760547, 7822296, 9242919
MAR03697: Steryl-ester acylhydrolase | cholesterol-ester-stea + H2O => cholesterol + H+ + stearate | endoplasmic reticulum | 3.1.1.13 | LIPA or CEL | 11230747, 8112342
MAR03639: Acyl-CoA:cholesterol O-acyltransferase | (13Z)-octadecenoyl-CoA + cholesterol => cholesterol-ester-13-octade + CoA | endoplasmic reticulum | 2.3.1.26 | SOAT1 or SOAT2 | -
MAR03698: Steryl-ester acylhydrolase | cholesterol-ester-13-octade + H2O => (13Z)-octadecenoic acid + cholesterol + H+ | endoplasmic reticulum | 3.1.1.13 | LIPA or CEL | -
MAR03640: Acyl-CoA:cholesterol O-acyltransferase | cholesterol + cis-vaccenoyl-CoA => cholesterol-ester-cis-vac + CoA | endoplasmic reticulum | 2.3.1.26 | SOAT1 or SOAT2 | -
MAR03699: Steryl-ester acylhydrolase | cholesterol-ester-cis-vac + H2O => cholesterol + cis-vaccenic acid + H+ | endoplasmic reticulum | 3.1.1.13 | LIPA or CEL | -
MAR03641: Acyl-CoA:cholesterol O-acyltransferase | cholesterol + oleoyl-CoA => cholesterol-ester-ol + CoA | endoplasmic reticulum | 2.3.1.26 | SOAT1 or SOAT2 | 2760547, 7822296, 9242919
MAR03700: Steryl-ester acylhydrolase | cholesterol-ester-ol + H2O => cholesterol + H+ + oleate | endoplasmic reticulum | 3.1.1.13 | LIPA or CEL | 11230747, 8112342
MAR03642: Acyl-CoA:cholesterol O-acyltransferase | (9E)-octadecenoyl-CoA + cholesterol => cholesterol-ester-9-octa + CoA | endoplasmic reticulum | 2.3.1.26 | SOAT1 or SOAT2 | -
MAR03701: Steryl-ester acylhydrolase | cholesterol-ester-9-octa + H2O => cholesterol + elaidate + H+ | endoplasmic reticulum | 3.1.1.13 | LIPA or CEL | -
MAR03643: Acyl-CoA:cholesterol O-acyltransferase | (7Z)-octadecenoyl-CoA + cholesterol => cholesterol-ester-7-octade + CoA | endoplasmic reticulum | 2.3.1.26 | SOAT1 or SOAT2 | -
MAR03644: Acyl-CoA:cholesterol O-acyltransferase | (6Z,9Z)-octadecadienoyl-CoA + cholesterol => cholesterol-ester-6,9-octa + CoA | endoplasmic reticulum | 2.3.1.26 | SOAT1 or SOAT2 | -
MAR03703: Steryl-ester acylhydrolase | cholesterol-ester-6,9-octa + H2O => (6Z,9Z)-octadecadienoic acid + cholesterol + H+ | endoplasmic reticulum | 3.1.1.13 | LIPA or CEL | -
MAR03645: Acyl-CoA:cholesterol O-acyltransferase | cholesterol + nonadecanoyl-CoA => cholesterol-ester-nanode + CoA | endoplasmic reticulum | 2.3.1.26 | SOAT1 or SOAT2 | -
MAR03704: Steryl-ester acylhydrolase | cholesterol-ester-nanode + H2O => cholesterol + H+ + nonadecylic acid | endoplasmic reticulum | 3.1.1.13 | LIPA or CEL | -
MAR03646: Acyl-CoA:cholesterol O-acyltransferase | cholesterol + eicosanoyl-CoA => cholesterol-ester-eico + CoA | endoplasmic reticulum | 2.3.1.26 | SOAT1 or SOAT2 | -
MAR03705: Steryl-ester acylhydrolase | cholesterol-ester-eico + H2O => cholesterol + eicosanoate + H+ | endoplasmic reticulum | 3.1.1.13 | LIPA or CEL | -
MAR03647: Acyl-CoA:cholesterol O-acyltransferase | (13Z)-eicosenoyl-CoA + cholesterol => cholesterol-ester-13-eicose + CoA | endoplasmic reticulum | 2.3.1.26 | SOAT1 or SOAT2 | -
MAR03706: Steryl-ester acylhydrolase | cholesterol-ester-13-eicose + H2O => (13Z)-eicosenoic acid + cholesterol + H+ | endoplasmic reticulum | 3.1.1.13 | LIPA or CEL | -
MAR03648: Acyl-CoA:cholesterol O-acyltransferase | (11Z)-eicosenoyl-CoA + cholesterol => cholesterol-ester-11-eico + CoA | endoplasmic reticulum | 2.3.1.26 | SOAT1 or SOAT2 | -
MAR03707: Steryl-ester acylhydrolase | cholesterol-ester-11-eico + H2O => cholesterol + cis-gondoic acid + H+ | endoplasmic reticulum | 3.1.1.13 | LIPA or CEL | -
MAR03649: Acyl-CoA:cholesterol O-acyltransferase | 9-eicosenoyl-CoA + cholesterol => cholesterol-ester-9-eicose + CoA | endoplasmic reticulum | 2.3.1.26 | SOAT1 or SOAT2 | -
MAR03708: Steryl-ester acylhydrolase | cholesterol-ester-9-eicose + H2O => 9-eicosenoic acid + cholesterol + H+ | endoplasmic reticulum | 3.1.1.13 | LIPA or CEL | -
MAR03650: Acyl-CoA:cholesterol O-acyltransferase | (8Z,11Z)-eicosadienoyl-CoA + cholesterol => cholesterol-ester-8,11-eico + CoA | endoplasmic reticulum | 2.3.1.26 | SOAT1 or SOAT2 | -
MAR03709: Steryl-ester acylhydrolase | cholesterol-ester-8,11-eico + H2O => 8,11-eicosadienoic acid + cholesterol + H+ | endoplasmic reticulum | 3.1.1.13 | LIPA or CEL | -
MAR03651: Acyl-CoA:cholesterol O-acyltransferase | (5Z,8Z,11Z)-eicosatrienoyl-CoA + cholesterol => cholesterol-ester-5,8,11-eico + CoA | endoplasmic reticulum | 2.3.1.26 | SOAT1 or SOAT2 | -
MAR03710: Steryl-ester acylhydrolase | cholesterol-ester-5,8,11-eico + H2O => cholesterol + H+ + mead acid | endoplasmic reticulum | 3.1.1.13 | LIPA or CEL | -
MAR03652: Acyl-CoA:cholesterol O-acyltransferase | cholesterol + heneicosanoyl-CoA => cholesterol-ester-heneico + CoA | endoplasmic reticulum | 2.3.1.26 | SOAT1 or SOAT2 | -
MAR03711: Steryl-ester acylhydrolase | cholesterol-ester-heneico + H2O => cholesterol + H+ + heneicosanoic acid | endoplasmic reticulum | 3.1.1.13 | LIPA or CEL | -
MAR03653: Acyl-CoA:cholesterol O-acyltransferase | cholesterol + docosanoyl-CoA => cholesterol-ester-docosa + CoA | endoplasmic reticulum | 2.3.1.26 | SOAT1 or SOAT2 | -
MAR03712: Steryl-ester acylhydrolase | cholesterol-ester-docosa + H2O => behenic acid + cholesterol + H+ | endoplasmic reticulum | 3.1.1.13 | LIPA or CEL | -
MAR03654: Acyl-CoA:cholesterol O-acyltransferase | (13Z)-docosenoyl-CoA + cholesterol => cholesterol-ester-13-docose + CoA | endoplasmic reticulum | 2.3.1.26 | SOAT1 or SOAT2 | -
MAR03713: Steryl-ester acylhydrolase | cholesterol-ester-13-docose + H2O => cholesterol + cis-erucic acid + H+ | endoplasmic reticulum | 3.1.1.13 | LIPA or CEL | -
MAR03655: Acyl-CoA:cholesterol O-acyltransferase | (11Z)-docosenoyl-CoA + cholesterol => cholesterol-ester-11-docose + CoA | endoplasmic reticulum | 2.3.1.26 | SOAT1 or SOAT2 | -
MAR03714: Steryl-ester acylhydrolase | cholesterol-ester-11-docose + H2O => cholesterol + cis-cetoleic acid + H+ | endoplasmic reticulum | 3.1.1.13 | LIPA or CEL | -
MAR03656: Acyl-CoA:cholesterol O-acyltransferase | cholesterol + tricosanoyl-CoA => cholesterol-ester-trico + CoA | endoplasmic reticulum | 2.3.1.26 | SOAT1 or SOAT2 | -
MAR03715: Steryl-ester acylhydrolase | cholesterol-ester-trico + H2O => cholesterol + H+ + tricosanoic acid | endoplasmic reticulum | 3.1.1.13 | LIPA or CEL | -
MAR03657: Acyl-CoA:cholesterol O-acyltransferase | cholesterol + tetracosanoyl-CoA => cholesterol-ester-tetraco + CoA | endoplasmic reticulum | 2.3.1.26 | SOAT1 or SOAT2 | -
MAR03716: Steryl-ester acylhydrolase | cholesterol-ester-tetraco + H2O => cholesterol + H+ + lignocerate | endoplasmic reticulum | 3.1.1.13 | LIPA or CEL | -
MAR03658: Acyl-CoA:cholesterol O-acyltransferase | (15Z)-tetracosenoyl-CoA + cholesterol => cholesterol-ester-15-tetra + CoA | endoplasmic reticulum | 2.3.1.26 | SOAT1 or SOAT2 | -
MAR03717: Steryl-ester acylhydrolase | cholesterol-ester-15-tetra + H2O => cholesterol + H+ + nervonic acid | endoplasmic reticulum | 3.1.1.13 | LIPA or CEL | -
MAR03659: Acyl-CoA:cholesterol O-acyltransferase | cholesterol + hexacosanoyl-CoA => cholesterol-ester-hexacosa + CoA | endoplasmic reticulum | 2.3.1.26 | SOAT1 or SOAT2 | -
MAR03718: Steryl-ester acylhydrolase | cholesterol-ester-hexacosa + H2O => cerotic acid + cholesterol + H+ | endoplasmic reticulum | 3.1.1.13 | LIPA or CEL | -
MAR03660: Acyl-CoA:cholesterol O-acyltransferase | cholesterol + hexacosenoyl-CoA => cholesterol-ester-hexecose + CoA | endoplasmic reticulum | 2.3.1.26 | SOAT1 or SOAT2 | -
MAR03719: Steryl-ester acylhydrolase | cholesterol-ester-hexecose + H2O => cholesterol + H+ + ximenic acid | endoplasmic reticulum | 3.1.1.13 | LIPA or CEL | -
MAR03661: Acyl-CoA:cholesterol O-acyltransferase | cholesterol + linolenoyl-CoA => cholesterol-ester-linolen + CoA | endoplasmic reticulum | 2.3.1.26 | SOAT1 or SOAT2 | 2760547, 7822296, 9242919
MAR03720: Steryl-ester acylhydrolase | cholesterol-ester-linolen + H2O => cholesterol + H+ + linolenate | endoplasmic reticulum | 3.1.1.13 | LIPA or CEL | 11230747, 8112342
MAR03662: Acyl-CoA:cholesterol O-acyltransferase | (6Z,9Z,12Z,15Z)-octadecatetraenoyl-CoA + cholesterol => cholesterol-ester-6,9,12,15-octa + CoA | endoplasmic reticulum | 2.3.1.26 | SOAT1 or SOAT2 | -
MAR03721: Steryl-ester acylhydrolase | cholesterol-ester-6,9,12,15-octa + H2O => cholesterol + H+ + stearidonic acid | endoplasmic reticulum | 3.1.1.13 | LIPA or CEL | -
MAR03663: Acyl-CoA:cholesterol O-acyltransferase | (8Z,11Z,14Z,17Z)-eicosatetraenoyl-CoA + cholesterol => cholesterol-ester-8,11,14,17-eico + CoA | endoplasmic reticulum | 2.3.1.26 | SOAT1 or SOAT2 | -
MAR03722: Steryl-ester acylhydrolase | cholesterol-ester-8,11,14,17-eico + H2O => cholesterol + H+ + omega-3-arachidonic acid | endoplasmic reticulum | 3.1.1.13 | LIPA or CEL | -
MAR03664: Acyl-CoA:cholesterol O-acyltransferase | (5Z,8Z,11Z,14Z,17Z)-eicosapentaenoyl-CoA + cholesterol => cholesterol-ester-5,8,11,14,17-eico + CoA | endoplasmic reticulum | 2.3.1.26 | SOAT1 or SOAT2 | -
MAR03723: Steryl-ester acylhydrolase | cholesterol-ester-5,8,11,14,17-eico + H2O => cholesterol + EPA + H+ | endoplasmic reticulum | 3.1.1.13 | LIPA or CEL | -
MAR03665: Acyl-CoA:cholesterol O-acyltransferase | (7Z,10Z,13Z,16Z,19Z)-docosapentaenoyl-CoA + cholesterol => cholesterol-ester-7,10,13,16,19-docosa + CoA | endoplasmic reticulum | 2.3.1.26 | SOAT1 or SOAT2 | -
MAR03724: Steryl-ester acylhydrolase | cholesterol-ester-7,10,13,16,19-docosa + H2O => cholesterol + DPA + H+ | endoplasmic reticulum | 3.1.1.13 | LIPA or CEL | -
MAR03666: Acyl-CoA:cholesterol O-acyltransferase | (9Z,12Z,15Z,18Z,21Z)-tetracosapentaenoyl-CoA + cholesterol => cholesterol-ester-9,12,15,18,21-tetra + CoA | endoplasmic reticulum | 2.3.1.26 | SOAT1 or SOAT2 | -
MAR03725: Steryl-ester acylhydrolase | cholesterol-ester-9,12,15,18,21-tetra + H2O => (9Z,12Z,15Z,18Z,21Z)-TPA + cholesterol + H+ | endoplasmic reticulum | 3.1.1.13 | LIPA or CEL | -
MAR03667: Acyl-CoA:cholesterol O-acyltransferase | (6Z,9Z,12Z,15Z,18Z,21Z)-tetracosahexaenoyl-CoA + cholesterol => cholesterol-ester-6,9,12,15,18,21-tetra + CoA | endoplasmic reticulum | 2.3.1.26 | SOAT1 or SOAT2 | -
MAR03726: Steryl-ester acylhydrolase | cholesterol-ester-6,9,12,15,18,21-tetra + H2O => (6Z,9Z,12Z,15Z,18Z,21Z)-THA + cholesterol + H+ | endoplasmic reticulum | 3.1.1.13 | LIPA or CEL | -
MAR03668: Acyl-CoA:cholesterol O-acyltransferase | (4Z,7Z,10Z,13Z,16Z,19Z)-docosahexaenoyl-CoA + cholesterol => cholesterol-ester-4,7,10,13,16,19-doco + CoA | endoplasmic reticulum | 2.3.1.26 | SOAT1 or SOAT2 | -
MAR03727: Steryl-ester acylhydrolase | cholesterol-ester-4,7,10,13,16,19-doco + H2O => cholesterol + DHA + H+ | endoplasmic reticulum | 3.1.1.13 | LIPA or CEL | -
MAR03669: Acyl-CoA:cholesterol O-acyltransferase | (11Z,14Z,17Z)-eicosatrienoyl-CoA + cholesterol => cholesterol-ester-11,14,17-eico + CoA | endoplasmic reticulum | 2.3.1.26 | SOAT1 or SOAT2 | -
MAR03728: Steryl-ester acylhydrolase | cholesterol-ester-11,14,17-eico + H2O => (11Z,14Z,17Z)-eicosatrienoic acid + cholesterol + H+ | endoplasmic reticulum | 3.1.1.13 | LIPA or CEL | -
MAR03670: Acyl-CoA:cholesterol O-acyltransferase | 13,16,19-docosatrienoyl-CoA + cholesterol => cholesterol-ester-13,16,19-doco + CoA | endoplasmic reticulum | 2.3.1.26 | SOAT1 or SOAT2 | -
MAR03729: Steryl-ester acylhydrolase | cholesterol-ester-13,16,19-doco + H2O => 13,16,19-docosatrienoic acid + cholesterol + H+ | endoplasmic reticulum | 3.1.1.13 | LIPA or CEL | -
MAR03671: Acyl-CoA:cholesterol O-acyltransferase | 10,13,16,19-docosatetraenoyl-CoA + cholesterol => cholesterol-ester-10,13,16,19-docosa + CoA | endoplasmic reticulum | 2.3.1.26 | SOAT1 or SOAT2 | -
MAR03672: Acyl-CoA:cholesterol O-acyltransferase | 12,15,18,21-tetracosatetraenoyl-CoA + cholesterol => cholesterol-ester-12,15,18,21-tetracosa + CoA | endoplasmic reticulum | 2.3.1.26 | SOAT1 or SOAT2 | -
MAR03673: Acyl-CoA:cholesterol O-acyltransferase | cholesterol + linoleoyl-CoA => cholesterol-ester-lin + CoA | endoplasmic reticulum | 2.3.1.26 | SOAT1 or SOAT2 | 2760547, 7822296, 9242919
MAR03732: Steryl-ester acylhydrolase | cholesterol-ester-lin + H2O => cholesterol + H+ + linoleate | endoplasmic reticulum | 3.1.1.13 | LIPA or CEL | 11230747, 8112342
MAR03674: Acyl-CoA:cholesterol O-acyltransferase | cholesterol + gamma-linolenoyl-CoA => cholesterol-ester-gamma-lin + CoA | endoplasmic reticulum | 2.3.1.26 | SOAT1 or SOAT2 | 2760547, 7822296, 9242919
MAR03733: Steryl-ester acylhydrolase | cholesterol-ester-gamma-lin + H2O => cholesterol + gamma-linolenate + H+ | endoplasmic reticulum | 3.1.1.13 | LIPA or CEL | 11230747, 8112342
MAR03675: Acyl-CoA:cholesterol O-acyltransferase | cholesterol + dihomo-gamma-linolenoyl-CoA => cholesterol-ester-dihomo-gamma + CoA | endoplasmic reticulum | 2.3.1.26 | SOAT1 or SOAT2 | -
MAR03734: Steryl-ester acylhydrolase | cholesterol-ester-dihomo-gamma + H2O => cholesterol + dihomo-gamma-linolenate + H+ | endoplasmic reticulum | 3.1.1.13 | LIPA or CEL | -
MAR03676: Acyl-CoA:cholesterol O-acyltransferase | arachidonyl-CoA + cholesterol => cholesterol-ester-arach + CoA | endoplasmic reticulum | 2.3.1.26 | SOAT1 or SOAT2 | 2760547, 7822296, 9242919
MAR03735: Steryl-ester acylhydrolase | cholesterol-ester-arach + H2O => arachidonate + cholesterol + H+ | endoplasmic reticulum | 3.1.1.13 | LIPA or CEL | 11230747, 8112342
MAR03677: Acyl-CoA:cholesterol O-acyltransferase | (7Z,10Z,13Z,16Z)-docosatetraenoyl-CoA + cholesterol => cholesterol-ester-7,10,13,16-docosa + CoA | endoplasmic reticulum | 2.3.1.26 | SOAT1 or SOAT2 | -
MAR03736: Steryl-ester acylhydrolase | cholesterol-ester-7,10,13,16-docosa + H2O => adrenic acid + cholesterol + H+ | endoplasmic reticulum | 3.1.1.13 | LIPA or CEL | -
MAR03678: Acyl-CoA:cholesterol O-acyltransferase | (9Z,12Z,15Z,18Z)-tetracosatetraenoyl-CoA + cholesterol => cholesterol-ester-9,12,15,18-tetraco + CoA | endoplasmic reticulum | 2.3.1.26 | SOAT1 or SOAT2 | -
MAR03737: Steryl-ester acylhydrolase | cholesterol-ester-9,12,15,18-tetraco + H2O => (9Z,12Z,15Z,18Z)-TTA + cholesterol + H+ | endoplasmic reticulum | 3.1.1.13 | LIPA or CEL | -
MAR03679: Acyl-CoA:cholesterol O-acyltransferase | (6Z,9Z,12Z,15Z,18Z)-tetracosapentaenoyl-CoA + cholesterol => cholesterol-ester-6,9,12,15,18-tetraco + CoA | endoplasmic reticulum | 2.3.1.26 | SOAT1 or SOAT2 | -
MAR03738: Steryl-ester acylhydrolase | cholesterol-ester-6,9,12,15,18-tetraco + H2O => (6Z,9Z,12Z,15Z,18Z)-TPA + cholesterol + H+ | endoplasmic reticulum | 3.1.1.13 | LIPA or CEL | -
MAR03680: Acyl-CoA:cholesterol O-acyltransferase | (4Z,7Z,10Z,13Z,16Z)-docosapentaenoyl-CoA + cholesterol => cholesterol-ester-4,7,10,13,16-docosa + CoA | endoplasmic reticulum | 2.3.1.26 | SOAT1 or SOAT2 | -
MAR03739: Steryl-ester acylhydrolase | cholesterol-ester-4,7,10,13,16-docosa + H2O => (4Z,7Z,10Z,13Z,16Z)-DPA + cholesterol + H+ | endoplasmic reticulum | 3.1.1.13 | LIPA or CEL | -
MAR03681: Acyl-CoA:cholesterol O-acyltransferase | (11Z,14Z)-eicosadienoyl-CoA + cholesterol => cholesterol-ester-11,14-eicosa + CoA | endoplasmic reticulum | 2.3.1.26 | SOAT1 or SOAT2 | -
MAR03740: Steryl-ester acylhydrolase | cholesterol-ester-11,14-eicosa + H2O => (11Z,14Z)-eicosadienoic acid + cholesterol + H+ | endoplasmic reticulum | 3.1.1.13 | LIPA or CEL | -
MAR03682: Acyl-CoA:cholesterol O-acyltransferase | (13Z,16Z)-docosadienoyl-CoA + cholesterol => cholesterol-ester-13,16-docosa + CoA | endoplasmic reticulum | 2.3.1.26 | SOAT1 or SOAT2 | -
MAR03741: Steryl-ester acylhydrolase | cholesterol-ester-13,16-docosa + H2O => (13Z,16Z)-docosadienoic acid + cholesterol + H+ | endoplasmic reticulum | 3.1.1.13 | LIPA or CEL | -
MAR03683: Acyl-CoA:cholesterol O-acyltransferase | 10,13,16-docosatrienoyl-CoA + cholesterol => cholesterol-ester-10,13,16-docosa + CoA | endoplasmic reticulum | 2.3.1.26 | SOAT1 or SOAT2 | -